Pathway: Biosynthesis of secondary metabolites - Ruegeria sp. THAF33 (part 2 of 3)
KEGG pathway rut01110
Organism: Ruegeria sp. THAF33 (Prokaryotes > Bacteria > Alphaproteobacteria > Ruegeria)
Projected from a reference pathway through KEGG orthologs, so not all of it need apply to this organism.

Threonine biosynthesis, aspartate => homoserine => threonine (module M00018, partly present)
Step 3: L-Aspartate 4-semialdehyde <=> L-Homoserine. L-Homoserine + NAD+ <=> L-Aspartate 4-semialdehyde + NADH + H+ (R01773, EC 1.1.1.3). Catalysed by homoserine dehydrogenase: hom (FIU92_05205). Alternatively: L-Homoserine + NADP+ <=> L-Aspartate 4-semialdehyde + NADPH + H+ (R01775, EC 1.1.1.3). Catalysed by homoserine dehydrogenase: hom.
Step 4: L-Homoserine <=> O-Phospho-L-homoserine. Reaction R01771. No gene is listed for this step.
Step 5: O-Phospho-L-homoserine <=> L-Threonine. O-Phospho-L-homoserine + H2O <=> L-Threonine + Orthophosphate (R01466, EC 4.2.3.1). Catalysed by threonine synthase: thrC (FIU92_03705).

Ornithine-ammonia cycle (module M00978, partly present)
Step 1: Ammonia <=> L-Glutamine. ATP + L-Glutamate + Ammonia <=> ADP + Orthophosphate + L-Glutamine (R00253, EC 6.3.1.2). Catalysed by glutamine synthetase: puuA1 (FIU92_04980), glnA1 (FIU92_09650), puuA2 (FIU92_10325), puuA3 (FIU92_10335), glnA2 (FIU92_12120).
Step 2: L-Glutamine <=> Carbamoyl phosphate. 2 ATP + L-Glutamine + HCO3- + H2O <=> 2 ADP + Orthophosphate + L-Glutamate + Carbamoyl phosphate (R00575, EC 6.3.5.5). Catalysed by carbamoyl-phosphate synthase large subunit: carB (FIU92_12865); carbamoyl-phosphate synthase small subunit: carA (FIU92_05710).
Step 3: Carbamoyl phosphate <=> L-Citrulline. Carbamoyl phosphate + L-Ornithine <=> Orthophosphate + L-Citrulline (R01398, EC 2.1.3.3). Catalysed by ornithine carbamoyltransferase: argF (FIU92_03925).
Step 4: L-Citrulline <=> N-(L-Arginino)succinate. ATP + L-Citrulline + L-Aspartate <=> AMP + Diphosphate + N-(L-Arginino)succinate (R01954, EC 6.3.4.5). Catalysed by argininosuccinate synthase: argG (FIU92_16370).
Step 5: N-(L-Arginino)succinate <=> L-Arginine. N-(L-Arginino)succinate <=> Fumarate + L-Arginine (R01086, EC 4.3.2.1). Catalysed by argininosuccinate lyase: argH1 (FIU92_01205).
Step 6: L-Arginine <=> CO2 + Ammonia. Reaction R13308. No gene is listed for this step.

Pantothenate biosynthesis, valine/L-aspartate => pantothenate (module M00119, partly present)
Step 1: L-Valine <=> 3-Methyl-2-oxobutanoic acid. Reaction R01214 (ilvE1, ilvE3), as in step 5 of module M00019.
Step 2: 3-Methyl-2-oxobutanoic acid <=> 2-Dehydropantoate. 5,10-Methylenetetrahydrofolate + 3-Methyl-2-oxobutanoic acid + H2O <=> Tetrahydrofolate + 2-Dehydropantoate (R01226, EC 2.1.2.11). Catalysed by 3-methyl-2-oxobutanoate hydroxymethyltransferase: panB (FIU92_15535).
Step 3: 2-Dehydropantoate <=> (R)-Pantoate. (R)-Pantoate + NADP+ <=> 2-Dehydropantoate + NADPH + H+ (R02472, EC 1.1.1.169). Catalysed by 2-dehydropantoate 2-reductase: panE (FIU92_04040).
Step 4: New starting compound: L-Aspartate <=> beta-Alanine. Reaction R00489. No gene is listed for this step.
Step 5: (R)-Pantoate + beta-Alanine <=> Pantothenate. ATP + (R)-Pantoate + beta-Alanine <=> AMP + Diphosphate + Pantothenate (R02473, EC 6.3.2.1). Catalysed by pantoate--beta-alanine ligase: panC (FIU92_15540).

Phenylalanine biosynthesis, chorismate => phenylpyruvate => phenylalanine (module M00024, partly present)
Step 1: Chorismate <=> Prephenate (R01715, EC 5.4.99.5). Catalysed by chorismate mutase: pchB1 (FIU92_02445).
Step 2: Prephenate <=> Phenylpyruvate. Prephenate <=> Phenylpyruvate + H2O + CO2 (R01373, EC 4.2.1.51, 4.2.1.91). Catalysed by cyclohexadienyl dehydratase: pheC (FIU92_20980); prephenate dehydratase: pheA (FIU92_14240).
Step 3: Phenylpyruvate <=> L-Phenylalanine. L-Phenylalanine + 2-Oxoglutarate <=> Phenylpyruvate + L-Glutamate (R00694, EC 2.6.1.1, 2.6.1.9). Catalysed by aspartate aminotransferase: FIU92_10465, aspC4 (FIU92_18280); aspartate aminotransferase: tyrB (FIU92_17015); histidinol-phosphate aminotransferase: hisC1, hisC2, hisC3.

Further reactions
* Delta7-Avenasterol <=> 5-Dehydroavenasterol. Delta7-Avenasterol + 2 Ferrocytochrome b5 + Oxygen + 2 H+ <=> 5-Dehydroavenasterol + 2 Ferricytochrome b5 + 2 H2O (R07486, EC 1.14.19.20). Catalysed by Delta7-sterol 5-desaturase: FIU92_18035, FIU92_20650.
* Episterol <=> 5-Dehydroepisterol. Episterol + 2 Ferrocytochrome b5 + Oxygen + 2 H+ <=> 5-Dehydroepisterol + 2 Ferricytochrome b5 + 2 H2O (R07491, EC 1.14.19.20). Catalysed by Delta7-sterol 5-desaturase: FIU92_18035, FIU92_20650.
* Acetyl-CoA <=> Acetoacetyl-CoA. 2 Acetyl-CoA <=> CoA + Acetoacetyl-CoA (R00238, EC 2.3.1.9). Catalysed by acetyl-CoA C-acetyltransferase: phbA (FIU92_01165), fadA (FIU92_04565), thlA (FIU92_14500), bktB (FIU92_17455).
* trans-Anhydromevalonate 5-phosphate <=> Isopentenyl phosphate. trans-Anhydromevalonate 5-phosphate <=> Isopentenyl phosphate + CO2 (R12895, EC 4.1.1.126). Catalysed by flavin prenyltransferase: bsdB.
* 2-Phosphoglycolate <=> Glycolate. 2-Phosphoglycolate + H2O <=> Glycolate + Orthophosphate (R01334, EC 3.1.3.18). Catalysed by phosphoglycolate phosphatase: gph1 (FIU92_10860), gph2 (FIU92_11080), gph3 (FIU92_12645).
* Glycolate + Oxygen <=> Glyoxylate + Hydrogen peroxide (R00475, EC 1.1.3.15). Catalysed by glycolate dehydrogenase FAD-linked subunit: FIU92_17115; glycolate dehydrogenase FAD-binding subunit: FIU92_17120; glycolate dehydrogenase iron-sulfur subunit: lutA (FIU92_17125).
* Glyoxylate + L-Glutamate <=> 2-Oxoglutarate + Glycine. Glycine + 2-Oxoglutarate <=> Glyoxylate + L-Glutamate (R00372, EC 2.6.1.44). Catalysed by alanine-glyoxylate transaminase / serine-glyoxylate transaminase / serine-pyruvate transaminase: FIU92_03845, FIU92_20540.
* Glycine <=> L-Serine. 5,10-Methylenetetrahydrofolate + Glycine + H2O <=> Tetrahydrofolate + L-Serine (R00945, EC 2.1.2.1). Catalysed by glycine hydroxymethyltransferase: glyA1 (FIU92_04480), glyA2 (FIU92_18105), glyA3 (FIU92_19820), glyA4 (FIU92_19870).
* L-Serine + Glyoxylate <=> Hydroxypyruvate + Glycine (R00588, EC 2.6.1.45). Catalysed by alanine-glyoxylate transaminase / serine-glyoxylate transaminase / serine-pyruvate transaminase: FIU92_03845, FIU92_20540.
* Hydroxypyruvate <=> D-Glycerate. D-Glycerate + NAD+ <=> Hydroxypyruvate + NADH + H+ (R01388, EC 1.1.1.26, 1.1.1.81). Catalysed by glyoxylate reductase: FIU92_12185; glyoxylate/hydroxypyruvate reductase: ghrA1 (FIU92_01590), ghrA2 (FIU92_03355).
* Hydroxypyruvate <=> D-Glycerate. D-Glycerate + NADP+ <=> Hydroxypyruvate + NADPH + H+ (R01392, EC 1.1.1.79, 1.1.1.81). Catalysed by glyoxylate/hydroxypyruvate reductase: ghrA1, ghrA2.
* Glycine <=> Ammonia. Glycine + Tetrahydrofolate + NAD+ <=> 5,10-Methylenetetrahydrofolate + Ammonia + CO2 + NADH + H+ (R01221, EC 1.4.1.27). Catalysed by glycine cleavage system P protein (glycine dehydrogenase): gcvP1 (FIU92_14965), gcvP2 (FIU92_19855); dihydrolipoyl dehydrogenase: lpd1 (FIU92_01260), lpd2 (FIU92_09330), lpd3 (FIU92_19825); glycine cleavage system T protein (aminomethyltransferase): gcvT2 (FIU92_14975), gcvT4 (FIU92_19845); glycine cleavage system H protein: gcvH1 (FIU92_14970), gcvH2 (FIU92_19850).
* Demethylmenaquinol <=> Menaquinol. Demethylmenaquinol + S-Adenosyl-L-methionine <=> Menaquinol + S-Adenosyl-L-homocysteine (R09736, EC 2.1.1.163). Catalysed by demethylmenaquinone methyltransferase / 2-methoxy-6-polyprenyl-1,4-benzoquinol methylase: ubiE4.
* 2-Polyprenyl-6-methoxyphenol <=> 2-Methoxy-6-all-trans-polyprenyl-1,4-benzoquinol. 2-Polyprenyl-6-methoxyphenol + Oxygen <=> 2-Methoxy-6-all-trans-polyprenyl-1,4-benzoquinol + H2O (R12658, EC 1.14.13.-). Catalysed by 2-octaprenyl-6-methoxyphenol hydroxylase: ubiF (FIU92_05685), ubiH (FIU92_14555).
* D-Fructose 6-phosphate <=> D-Mannose 6-phosphate. D-Mannose 6-phosphate <=> D-Fructose 6-phosphate (R00772, EC 5.3.1.8). Catalysed by mannose-1-phosphate guanylyltransferase / mannose-6-phosphate isomerase: algA (FIU92_20395).
* D-Mannose 6-phosphate <=> D-Mannose 1-phosphate (R01818, EC 5.4.2.8). Catalysed by phosphomannomutase / phosphoglucomutase: algC (FIU92_12750).
* D-Mannose 1-phosphate <=> GDP-mannose. GTP + D-Mannose 1-phosphate <=> Diphosphate + GDP-mannose (R00885, EC 2.7.7.13). Catalysed by mannose-1-phosphate guanylyltransferase / mannose-6-phosphate isomerase: algA.
* L-Galactose <=> L-Galactono-1,4-lactone. L-Galactose + NAD+ <=> L-Galactono-1,4-lactone + NADH + H+ (R07675, EC 1.1.1.122). Catalysed by D-threo-aldose 1-dehydrogenase: pld1 (FIU92_02900).
* Glycine <=> 5-Aminolevulinate. Succinyl-CoA + Glycine <=> 5-Aminolevulinate + CoA + CO2 (R00830, EC 2.3.1.37). Catalysed by 5-aminolevulinate synthase: hemA1 (FIU92_04345), hemA2 (FIU92_09320), hemA3 (FIU92_10100), hemA4 (FIU92_19560).
* Uroporphyrinogen III <=> Precorrin 2. 2 S-Adenosyl-L-methionine + Uroporphyrinogen III <=> 2 S-Adenosyl-L-homocysteine + Precorrin 2 (R03194, EC 2.1.1.107). Catalysed by uroporphyrin-III C-methyltransferase: sumT1 (FIU92_04735), sumT2 (FIU92_06805), sumT3 (FIU92_19620).
* Anthraniloyl-CoA <=> 2-Methylquinolin-4-ol. Anthraniloyl-CoA + 2 Malonyl-CoA <=> 2-Methylquinolin-4-ol + 3 CO2 + 3 CoA (R12049, EC 2.3.1.-). Catalysed by acyl carrier protein: acpP1 (FIU92_07720), acpP2 (FIU92_09570).
* Indoleglycerol phosphate <=> Indole. Indoleglycerol phosphate <=> Indole + D-Glyceraldehyde 3-phosphate (R02340, EC 4.2.1.20). Catalysed by tryptophan synthase alpha chain: trpA; tryptophan synthase beta chain: trpB.
* L-Methionine <=> S-Adenosyl-L-methionine. Orthophosphate + Diphosphate + S-Adenosyl-L-methionine <=> ATP + L-Methionine + H2O (R00177, EC 2.5.1.6). Catalysed by S-adenosylmethionine synthetase: metK (FIU92_03195).
* L-Tryptophan <=> Tryptamine. L-Tryptophan <=> Tryptamine + CO2 (R00685, EC 4.1.1.105, 4.1.1.28). Catalysed by aromatic-L-amino-acid/L-tryptophan decarboxylase: ddc (FIU92_20810).
* gamma-Carotene <=> 1'-Hydroxy-gamma-carotene. gamma-Carotene + H2O <=> 1'-Hydroxy-gamma-carotene (R07516, EC 4.2.1.131). Catalysed by carotenoid 1,2-hydratase: crtC.
* 1'-Hydroxy-1',2'-dihydro-beta,psi-caroten-4'-one <=> Thiothece-474. 1'-Hydroxy-1',2'-dihydro-beta,psi-caroten-4'-one + S-Adenosyl-L-methionine <=> Thiothece-474 + S-Adenosyl-L-homocysteine (R12753, EC 2.1.1.210). Catalysed by demethylspheroidene O-methyltransferase: crtF.
* L-Arogenate <=> L-Tyrosine. L-Arogenate + NAD+ <=> L-Tyrosine + CO2 + NADH + H+ (R00732, EC 1.3.1.43). Catalysed by cyclohexadieny/prephenate dehydrogenase: FIU92_13195.
* Siroheme <=> 12,18-Didecarboxysiroheme. Siroheme <=> 12,18-Didecarboxysiroheme + 2 CO2 (R12000, EC 4.1.1.111). Catalysed by siroheme decarboxylase: FIU92_19635, FIU92_19640, FIU92_19645.
* L-Arogenate <=> L-Phenylalanine. L-Arogenate <=> L-Phenylalanine + H2O + CO2 (R00691, EC 4.2.1.51, 4.2.1.91). Catalysed by cyclohexadienyl dehydratase: pheC; prephenate dehydratase: pheA.
* L-Glutamate + L-Cysteine => gamma-L-Glutamyl-L-cysteine. ATP + L-Glutamate + L-Cysteine <=> ADP + Orthophosphate + gamma-L-Glutamyl-L-cysteine (R00894, EC 6.3.2.2). Catalysed by glutamate---cysteine ligase: gshA (FIU92_00825).
* trans,trans-Farnesyl diphosphate <=> di-trans,poly-cis-Undecaprenyl diphosphate. trans,trans-Farnesyl diphosphate + 8 Isopentenyl diphosphate <=> di-trans,poly-cis-Undecaprenyl diphosphate + 8 Diphosphate (R06447, EC 2.5.1.31). Catalysed by undecaprenyl diphosphate synthase: uppS (FIU92_07275).
* trans,trans-Farnesyl diphosphate <=> all-trans-Octaprenyl diphosphate. trans,trans-Farnesyl diphosphate + 5 Isopentenyl diphosphate <=> all-trans-Octaprenyl diphosphate + 5 Diphosphate (R09248, EC 2.5.1.90). Catalysed by octaprenyl-diphosphate synthase: ispB (FIU92_01125).
* Acyl-carrier protein + Malonyl-CoA <=> Malonyl-[acyl-carrier protein]. Malonyl-CoA + Acyl-carrier protein <=> CoA + Malonyl-[acyl-carrier protein] (R01626, EC 2.3.1.39). Catalysed by [acyl-carrier-protein] S-malonyltransferase: fabD (FIU92_09580), FIU92_18265.
* Acetyl-CoA <=> Malonyl-CoA. ATP + Acetyl-CoA + HCO3- <=> ADP + Orthophosphate + Malonyl-CoA (R00742, EC 6.4.1.2). Catalysed by acetyl-CoA carboxylase, biotin carboxylase subunit: accC (FIU92_04190); acetyl-CoA carboxylase carboxyl transferase subunit alpha: accA3 (FIU92_13295); acetyl-CoA carboxylase carboxyl transferase subunit beta: accD2 (FIU92_18750); acetyl-CoA carboxylase biotin carboxyl carrier protein: accB (FIU92_04195).
* Acetaldehyde <=> Acetate. Acetaldehyde + NAD+ + H2O <=> Acetate + NADH + H+ (R00710, EC 1.2.1.3). Catalysed by aldehyde dehydrogenase (NAD+): aldA2 (FIU92_15095), ald3 (FIU92_15250), puuC2 (FIU92_15505).
* Acetate <=> Acetyl-CoA. ATP + Acetate + CoA <=> AMP + Diphosphate + Acetyl-CoA (R00235, EC 6.2.1.1). Catalysed by acetyl-CoA synthetase: acsA2 (FIU92_06195), acsA3 (FIU92_11060).
* cis-beta-D-Glucosyl-2-hydroxycinnamate <=> cis-2-Hydroxycinnamate. cis-beta-D-Glucosyl-2-hydroxycinnamate + H2O <=> cis-2-Hydroxycinnamate + D-Glucose (R04998, EC 3.2.1.21). Catalysed by beta-glucosidase: bglA (FIU92_18950).
* Acetaldehyde <=> Acetate. Acetaldehyde + NADP+ + H2O <=> Acetate + NADPH + H+ (R00711, EC 1.2.1.-). Catalysed by aldehyde dehydrogenase: acoD (FIU92_21305).
* Malonyl-CoA <=> Dodecanoyl-[acyl-carrier protein]. Malonyl-CoA + Acetyl-CoA <=> Dodecanoyl-[acyl-carrier protein] (R11671). Catalysed by 3-oxoacyl-[acyl-carrier protein] reductase: fabG5 (FIU92_08755), fabG7 (FIU92_09575), fabG8 (FIU92_09745), tsaC2 (FIU92_15570); enoyl-[acyl-carrier protein] reductase I: fabI1 (FIU92_03130), fabI2 (FIU92_08220); [acyl-carrier-protein] S-malonyltransferase: fabD, FIU92_18265.
* 4-Hydroxybenzoyl-CoA <=> 4-Hydroxybenzoate. 4-Hydroxybenzoyl-CoA + H2O <=> 4-Hydroxybenzoate + CoA (R01301, EC 3.1.2.23). Catalysed by 4-hydroxybenzoyl-CoA thioesterase: FIU92_22430.
* L-Aspartate <=> Oxaloacetate. L-Aspartate + 2-Oxoglutarate <=> Oxaloacetate + L-Glutamate (R00355, EC 2.6.1.1). Catalysed by aspartate aminotransferase: FIU92_10465, aspC4; aspartate aminotransferase: tyrB.
* Oxaloacetate <=> Phosphoenolpyruvate. ATP + Oxaloacetate <=> ADP + Phosphoenolpyruvate + CO2 (R00341, EC 4.1.1.49). Catalysed by phosphoenolpyruvate carboxykinase (ATP): pckA (FIU92_02805).
* Pyruvate <=> Phosphoenolpyruvate. ATP + Pyruvate <=> ADP + Phosphoenolpyruvate (R00200, EC 2.7.1.40). Catalysed by pyruvate kinase: ttuE (FIU92_02240).
* Pyruvate <=> Acetyl-CoA. Pyruvate + CoA + NAD+ <=> Acetyl-CoA + CO2 + NADH + H+ (R00209, EC 1.2.1.104). Catalysed by pyruvate dehydrogenase E1 component subunit alpha: acoA (FIU92_09415); pyruvate dehydrogenase E1 component subunit beta: bfmBAB (FIU92_09420); pyruvate dehydrogenase E1 component: aceE (FIU92_20730); dihydrolipoyl dehydrogenase: lpd1, lpd2, lpd3; pyruvate dehydrogenase E2 component (dihydrolipoyllysine-residue acetyltransferase): pdhC (FIU92_09425).
* 4-Coumarate <=> 4-Hydroxystyrene. 4-Coumarate <=> 4-Hydroxystyrene + CO2 (R02952, EC 4.1.1.102). Catalysed by flavin prenyltransferase: bsdB.
* Sinapyl alcohol <=> Syringyl lignin (R03919, EC 1.11.1.21). Catalysed by catalase-peroxidase: katG (FIU92_20940).
* 3,4-Dihydroxy-L-phenylalanine <=> Dopamine. 3,4-Dihydroxy-L-phenylalanine <=> Dopamine + CO2 (R02080, EC 4.1.1.28). Catalysed by aromatic-L-amino-acid/L-tryptophan decarboxylase: ddc.
* Dopamine <=> 3,4-Dihydroxyphenylacetaldehyde. Dopamine + H2O + Oxygen <=> 3,4-Dihydroxyphenylacetaldehyde + Ammonia + Hydrogen peroxide (R04300, EC 1.4.3.4). Catalysed by monoamine oxidase: puo (FIU92_10540).
* L-Tyrosine <=> 3-(4-Hydroxyphenyl)pyruvate. L-Tyrosine + 2-Oxoglutarate <=> 3-(4-Hydroxyphenyl)pyruvate + L-Glutamate (R00734, EC 2.6.1.1, 2.6.1.9). Catalysed by aspartate aminotransferase: FIU92_10465, aspC4; aspartate aminotransferase: tyrB; histidinol-phosphate aminotransferase: hisC1, hisC2, hisC3.
* L-Tyrosine <=> Tyramine. L-Tyrosine <=> Tyramine + CO2 (R00736, EC 4.1.1.28). Catalysed by aromatic-L-amino-acid/L-tryptophan decarboxylase: ddc.
* Coniferyl alcohol <=> Guaiacyl lignin (R02596, EC 1.11.1.21). Catalysed by catalase-peroxidase: katG.
* 4-Coumaryl alcohol <=> p-Hydroxyphenyl lignin (R04007, EC 1.11.1.21). Catalysed by catalase-peroxidase: katG.
* Geranylgeranyl diphosphate <=> Phytyl diphosphate. Geranylgeranyl diphosphate + 3 H+ + 3 NADPH <=> Phytyl diphosphate + 3 NADP+ (R02063, EC 1.3.1.83). Catalysed by geranylgeranyl diphosphate/geranylgeranyl-bacteriochlorophyllide a reductase: FIU92_10010.
* all-trans-Neurosporene <=> Chloroxanthin. all-trans-Neurosporene + H2O <=> Chloroxanthin (R07532, EC 4.2.1.131). Catalysed by carotenoid 1,2-hydratase: crtC.
* Chloroxanthin <=> 3,4-Dihydrospheroidene. Chloroxanthin + S-Adenosyl-L-methionine <=> 3,4-Dihydrospheroidene + S-Adenosyl-L-homocysteine (R07533, EC 2.1.1.210). Catalysed by demethylspheroidene O-methyltransferase: crtF.
* Chloroxanthin <=> Demethylspheroidene (R07534, EC 1.3.99.27). Catalysed by 1-hydroxycarotenoid 3,4-desaturase: crtD.
* Demethylspheroidene <=> Spheroidene. Demethylspheroidene + S-Adenosyl-L-methionine <=> Spheroidene + S-Adenosyl-L-homocysteine (R07535, EC 2.1.1.210). Catalysed by demethylspheroidene O-methyltransferase: crtF.
* Spheroidene <=> Hydroxyspheroidene. Spheroidene + H2O <=> Hydroxyspheroidene (R07536, EC 4.2.1.131). Catalysed by carotenoid 1,2-hydratase: crtC.
* Hydroxyspheroidene <=> Hydroxyspheroidenone. Hydroxyspheroidene + 2 Oxygen + 4 Reduced ferredoxin + 4 H+ <=> Hydroxyspheroidenone + 3 H2O + 4 Oxidized ferredoxin (R07538, EC 1.14.15.9). Catalysed by spheroidene monooxygenase: crtA (FIU92_10200).
* Spheroidene <=> Spheroidenone. Spheroidene + 2 Oxygen + 4 Reduced ferredoxin + 4 H+ <=> Spheroidenone + 3 H2O + 4 Oxidized ferredoxin (R07537, EC 1.14.15.9). Catalysed by spheroidene monooxygenase: crtA.
* Spheroidenone <=> Hydroxyspheroidenone. Spheroidenone + H2O <=> Hydroxyspheroidenone (R07539, EC 4.2.1.131). Catalysed by carotenoid 1,2-hydratase: crtC.
* Dimethylallyl diphosphate <=> tRNA containing 6-isopentenyladenosine. Dimethylallyl diphosphate + tRNA adenine <=> Diphosphate + tRNA containing 6-isopentenyladenosine (R01122, EC 2.5.1.75). Catalysed by tRNA dimethylallyltransferase: miaA (FIU92_06460).
* Dimethylallyl diphosphate <=> 1-Hydroxy-2-methyl-2-butenyl 4-diphosphate. Dimethylallyl diphosphate + 2 Oxidized ferredoxin + H2O <=> 1-Hydroxy-2-methyl-2-butenyl 4-diphosphate + 2 Reduced ferredoxin + 2 H+ (R08210, EC 1.17.7.4). Catalysed by 4-hydroxy-3-methylbut-2-en-1-yl diphosphate reductase: ispH.
* Isochorismate <=> Salicylate. Isochorismate <=> Salicylate + Pyruvate (R06602, EC 4.2.99.21). Catalysed by isochorismate pyruvate lyase: tyrA (FIU92_03550), pchB2 (FIU92_22115).
* Diacetyl <=> (S)-Acetoin. Diacetyl + NADH + H+ <=> (S)-Acetoin + NAD+ (R09078, EC 1.1.1.304). Catalysed by meso-butanediol dehydrogenase / (S,S)-butanediol dehydrogenase / diacetyl reductase: fabG9 (FIU92_12395).
* 2-Oxoglutarate <=> Succinyl-CoA. 2-Oxoglutarate + CoA + NAD+ <=> Succinyl-CoA + CO2 + NADH + H+ (R08549, EC 1.2.1.105). Catalysed by 2-oxoglutarate dehydrogenase E1 component: sucA (FIU92_01275); dihydrolipoyl dehydrogenase: lpd1, lpd2, lpd3; 2-oxoglutarate dehydrogenase E2 component (dihydrolipoamide succinyltransferase): sucB (FIU92_01270).
* L-Glutamate <=> 2-Oxoglutarate. 2 L-Glutamate + NADP+ <=> L-Glutamine + 2-Oxoglutarate + NADPH + H+ (R00114, EC 1.4.1.13). Catalysed by glutamate synthase (NADPH) large chain: gltB (FIU92_16730); glutamate synthase (NADPH) small chain: gltD (FIU92_16720).
* L-Glutamate <=> L-Glutamyl 5-phosphate. ATP + L-Glutamate <=> ADP + L-Glutamyl 5-phosphate (R00239, EC 2.7.2.11). Catalysed by glutamate 5-kinase: proB (FIU92_07515).
* L-Glutamate <=> N-Acetyl-L-glutamate. Acetyl-CoA + L-Glutamate <=> CoA + N-Acetyl-L-glutamate (R00259, EC 2.3.1.1). Catalysed by glutamate N-acetyltransferase / amino-acid N-acetyltransferase: argJ (FIU92_16165).
* N-Acetyl-L-glutamate <=> N-Acetyl-L-glutamate 5-phosphate. ATP + N-Acetyl-L-glutamate <=> ADP + N-Acetyl-L-glutamate 5-phosphate (R02649, EC 2.7.2.8). Catalysed by acetylglutamate kinase: argB (FIU92_01805).
* Uroporphyrinogen I <=> Coproporphyrinogen I. Uroporphyrinogen I <=> Coproporphyrinogen I + 4 CO2 (R04972, EC 4.1.1.37). Catalysed by uroporphyrinogen decarboxylase: hemE.
* Protoporphyrin <=> Magnesium protoporphyrin. ATP + Protoporphyrin + Magnesium cation + H2O <=> ADP + Orthophosphate + Magnesium protoporphyrin + 2 H+ (R03877, EC 6.6.1.1). Catalysed by magnesium chelatase subunit H: cobN2 (FIU92_10050); magnesium chelatase subunit D: bchD (FIU92_10210); magnesium chelatase subunit I: bchI (FIU92_10205).
* Magnesium protoporphyrin <=> Magnesium protoporphyrin monomethyl ester. S-Adenosyl-L-methionine + Magnesium protoporphyrin <=> S-Adenosyl-L-homocysteine + Magnesium protoporphyrin monomethyl ester (R04237, EC 2.1.1.11). Catalysed by magnesium-protoporphyrin O-methyltransferase: bchM (FIU92_10060).
* Magnesium protoporphyrin monomethyl ester <=> 13(1)-Hydroxy-magnesium-protoporphyrin IX 13-monomethyl ester. Magnesium protoporphyrin monomethyl ester + NADPH + H+ + Oxygen <=> 13(1)-Hydroxy-magnesium-protoporphyrin IX 13-monomethyl ester + NADP+ + H2O (R06265, EC 1.14.13.81). Catalysed by magnesium-protoporphyrin IX monomethyl ester (oxidative) cyclase: FIU92_10090.
* 13(1)-Hydroxy-magnesium-protoporphyrin IX 13-monomethyl ester <=> 13(1)-Oxo-magnesium-protoporphyrin IX 13-monomethyl ester. 13(1)-Hydroxy-magnesium-protoporphyrin IX 13-monomethyl ester + NADPH + H+ + Oxygen <=> 13(1)-Oxo-magnesium-protoporphyrin IX 13-monomethyl ester + NADP+ + 2 H2O (R06266, EC 1.14.13.81). Catalysed by magnesium-protoporphyrin IX monomethyl ester (oxidative) cyclase: FIU92_10090.
* 13(1)-Oxo-magnesium-protoporphyrin IX 13-monomethyl ester <=> Divinylprotochlorophyllide. 13(1)-Oxo-magnesium-protoporphyrin IX 13-monomethyl ester + NADPH + H+ + Oxygen <=> Divinylprotochlorophyllide + NADP+ + 2 H2O (R06267, EC 1.14.13.81). Catalysed by magnesium-protoporphyrin IX monomethyl ester (oxidative) cyclase: FIU92_10090.
* 13(1)-Oxo-magnesium-protoporphyrin IX 13-monomethyl ester <=> Divinylprotochlorophyllide. 13(1)-Oxo-magnesium-protoporphyrin IX 13-monomethyl ester + S-Adenosyl-L-methionine <=> Divinylprotochlorophyllide + 5'-Deoxyadenosine + L-Methionine (R06270, EC 1.21.98.3). Catalysed by anaerobic magnesium-protoporphyrin IX monomethyl ester cyclase: rimO1 (FIU92_09980).
* 13(1)-Hydroxy-magnesium-protoporphyrin IX 13-monomethyl ester <=> 13(1)-Oxo-magnesium-protoporphyrin IX 13-monomethyl ester. 13(1)-Hydroxy-magnesium-protoporphyrin IX 13-monomethyl ester + S-Adenosyl-L-methionine <=> 13(1)-Oxo-magnesium-protoporphyrin IX 13-monomethyl ester + 5'-Deoxyadenosine + L-Methionine (R06269, EC 1.21.98.3). Catalysed by anaerobic magnesium-protoporphyrin IX monomethyl ester cyclase: rimO1.
* Magnesium protoporphyrin monomethyl ester <=> 13(1)-Hydroxy-magnesium-protoporphyrin IX 13-monomethyl ester. Magnesium protoporphyrin monomethyl ester + S-Adenosyl-L-methionine + H2O <=> 13(1)-Hydroxy-magnesium-protoporphyrin IX 13-monomethyl ester + 5'-Deoxyadenosine + L-Methionine (R06268, EC 1.21.98.3). Catalysed by anaerobic magnesium-protoporphyrin IX monomethyl ester cyclase: rimO1.
* Heme <=> Heme O. Heme + H2O + trans,trans-Farnesyl diphosphate <=> Heme O + Diphosphate (R07411, EC 2.5.1.141). Catalysed by heme o synthase: ctaB (FIU92_03680).
* Heme O <=> Heme A. Heme O + H2O + 2 Acceptor <=> Heme A + 2 Reduced acceptor (R07412, EC 1.17.99.9). Catalysed by heme a synthase: ctaA (FIU92_08425).
* Heme <=> Biliverdin-IX-delta. Heme + 3 Reduced acceptor + 3 Oxygen <=> Biliverdin-IX-delta + CO + Fe2+ + 3 Acceptor + 3 H2O (R11816, EC 1.14.99.58). Catalysed by heme oxygenase (biliverdin-IX-beta and delta-forming): FIU92_13850.
* 3-Phospho-D-glycerate <=> 3-Phospho-D-glyceroyl phosphate. ATP + 3-Phospho-D-glycerate <=> ADP + 3-Phospho-D-glyceroyl phosphate (R01512, EC 2.7.2.3). Catalysed by phosphoglycerate kinase: pgk (FIU92_09400).
* 3-Phospho-D-glycerate <=> 3-Phosphonooxypyruvate. 3-Phospho-D-glycerate + NAD+ <=> 3-Phosphonooxypyruvate + NADH + H+ (R01513, EC 1.1.1.95). Catalysed by D-3-phosphoglycerate dehydrogenase / 2-oxoglutarate reductase: ghrB2 (FIU92_13610), serA (FIU92_14955).
* L-Serine <=> Pyruvate. L-Serine <=> Pyruvate + Ammonia (R00220, EC 4.3.1.17, 4.3.1.19). Catalysed by L-serine dehydratase: sdaB (FIU92_05465); threonine dehydratase: tdcB (FIU92_03105), psdht1 (FIU92_14870), ilvA (FIU92_16360).
* L-Serine <=> O-Phospho-L-serine. O-Phospho-L-serine + H2O <=> L-Serine + Orthophosphate (R00582, EC 3.1.3.3). Catalysed by phosphoserine phosphatase: serB (FIU92_14945).
* O-Phospho-L-serine <=> 3-Phosphonooxypyruvate. O-Phospho-L-serine + 2-Oxoglutarate <=> 3-Phosphonooxypyruvate + L-Glutamate (R04173, EC 2.6.1.52). Catalysed by phosphoserine aminotransferase: serC (FIU92_14960).
* L-Cystathionine <=> L-Cysteine. L-Cystathionine + H2O <=> L-Cysteine + Ammonia + 2-Oxobutanoate (R01001, EC 4.4.1.1). Catalysed by cystathionine gamma-lyase: mccB (FIU92_14880).
* L-Cystathionine <=> L-Homocysteine. L-Cystathionine + H2O <=> L-Homocysteine + Ammonia + Pyruvate (R01286, EC 4.4.1.13). Catalysed by cysteine-S-conjugate beta-lyase: patB (FIU92_02615).
* L-Homocysteine <=> L-Methionine. 5-Methyltetrahydrofolate + L-Homocysteine <=> Tetrahydrofolate + L-Methionine (R00946, EC 2.1.1.13). Catalysed by 5-methyltetrahydrofolate--homocysteine methyltransferase: yitJ1 (FIU92_07100), acsE (FIU92_07950).
* 2-(2'-Methylthio)ethylmalic acid <=> 3-(2'-Methylthio)ethylmalic acid (R08620, EC 4.2.1.170). Catalysed by 3-isopropylmalate/(R)-2-methylmalate dehydratase large subunit: leuC.
* 2-Oxo-5-methylthiopentanoic acid <=> Homomethionine. 2-Oxo-5-methylthiopentanoic acid + L-Amino acid <=> Homomethionine + 2-Oxo acid (R08622, EC 2.6.1.-). Catalysed by branched-chain amino acid aminotransferase: ilvE1, ilvE3.
* L-Homocysteine <=> L-Methionine. 5-Methyltetrahydropteroyltri-L-glutamate + L-Homocysteine <=> Tetrahydropteroyltri-L-glutamate + L-Methionine (R04405, EC 2.1.1.14). Catalysed by 5-methyltetrahydropteroyltriglutamate--homocysteine methyltransferase: xecA1 (FIU92_18190).
* D-Glycerate <=> 2-Phospho-D-glycerate. D-Glycerate + ATP <=> 2-Phospho-D-glycerate + ADP (R08572, EC 2.7.1.165). Catalysed by glycerate 2-kinase: ttuD (FIU92_12040).
* 2-Phospho-D-glycerate <=> Phosphoenolpyruvate. 2-Phospho-D-glycerate <=> Phosphoenolpyruvate + H2O (R00658, EC 4.2.1.11). Catalysed by enolase 1/2/3: eno (FIU92_08935).
* 2-Phospho-D-glycerate <=> 3-Phospho-D-glycerate (R01518, EC 5.4.2.12). Catalysed by 2,3-bisphosphoglycerate-independent phosphoglycerate mutase: gpmI (FIU92_18705).
* Ammonia <=> L-Glutamine. L-Glutamine + H2O <=> L-Glutamate + Ammonia (R00256, EC 3.5.1.2, 6.3.5.5). Catalysed by carbamoyl-phosphate synthase large subunit: carB; carbamoyl-phosphate synthase small subunit: carA; phosphoribosylformylglycinamidine synthase subunit PurQ / glutaminase: purQ (FIU92_07130).
* L-Proline <=> (S)-1-Pyrroline-5-carboxylate. L-Proline + NAD+ <=> (S)-1-Pyrroline-5-carboxylate + NADH + H+ (R01248, EC 1.5.1.2). Catalysed by pyrroline-5-carboxylate reductase: proC (FIU92_12915), FIU92_13010.
* L-Proline <=> (S)-1-Pyrroline-5-carboxylate. L-Proline + NADP+ <=> (S)-1-Pyrroline-5-carboxylate + NADPH + H+ (R01251, EC 1.5.1.2). Catalysed by pyrroline-5-carboxylate reductase: proC, FIU92_13010.
* L-Proline <=> (S)-1-Pyrroline-5-carboxylate. L-Proline + Quinone <=> (S)-1-Pyrroline-5-carboxylate + Hydroquinone (R01253, EC 1.5.5.2). Catalysed by RHH-type transcriptional regulator, proline utilization regulon repressor / proline dehydrogenase / delta 1-pyrroline-5-carboxylate dehydrogenase: putA (FIU92_12685).
* ATP + Glycerol <=> ADP + sn-Glycerol 3-phosphate (R00847, EC 2.7.1.30). Catalysed by glycerol kinase: glpK (FIU92_15545).
* ATP + Glycerone <=> ADP + Glycerone phosphate (R01011, EC 2.7.1.29). Catalysed by glycerone kinase: dhaK (FIU92_10565).
* Links D-Glyceraldehyde and D-Glycerate. D-Glyceraldehyde + NAD+ + H2O <=> D-Glycerate + NADH + H+ (R01752, EC 1.2.1.3). Catalysed by aldehyde dehydrogenase (NAD+): aldA2, ald3, puuC2.
* Phosphatidate <=> CDP-diacylglycerol. CTP + Phosphatidate <=> Diphosphate + CDP-diacylglycerol (R01799, EC 2.7.7.41). Catalysed by phosphatidate cytidylyltransferase: cdsA (FIU92_07280).
* CDP-diacylglycerol <=> Phosphatidylcholine. CDP-diacylglycerol + Choline <=> CMP + Phosphatidylcholine (R05794, EC 2.7.8.24). Catalysed by phosphatidylcholine synthase: pcs (FIU92_03430).
* Phosphatidate <=> 1-Acyl-sn-glycerol 3-phosphate. Phosphatidate + CoA <=> 1-Acyl-sn-glycerol 3-phosphate + Acyl-CoA (R02241, EC 2.3.1.51). Catalysed by 1-acyl-sn-glycerol-3-phosphate acyltransferase: plsC (FIU92_01240).
* ADP <=> ATP. ATP + NDP <=> ADP + Nucleoside triphosphate (R00331, EC 2.7.4.6). Catalysed by nucleoside-diphosphate kinase: ndk (FIU92_06335).
* L-Glutamate 5-semialdehyde <=> L-Glutamyl 5-phosphate. L-Glutamate 5-semialdehyde + Orthophosphate + NADP+ <=> L-Glutamyl 5-phosphate + NADPH + H+ (R03313, EC 1.2.1.41). Catalysed by glutamate-5-semialdehyde dehydrogenase: proA (FIU92_07520).
* N-Acetyl-L-glutamate 5-semialdehyde <=> N-Acetyl-L-glutamate 5-phosphate. N-Acetyl-L-glutamate 5-semialdehyde + Orthophosphate + NADP+ <=> N-Acetyl-L-glutamate 5-phosphate + NADPH + H+ (R03443, EC 1.2.1.38). Catalysed by N-acetyl-gamma-glutamyl-phosphate reductase: argC (FIU92_07065).
